# Phosphatidylethanolamine Biosynthesis PE(18:1(9Z)/22:5(7Z,10Z,13Z,16Z,19Z)) (SMP0071485, PW072501)

Organism: Mus musculus
Category: Metabolite Pathway / Metabolic
Propagated by homology from PW016155

## Summary
Phosphatidylethanolamines (PE) are a class of phospholipids that incorporate a phosphoric acid headgroup into a diacylglycerol backbone. They are the second most abundant phospholipid in eukaryotic cell membranes, and contrary to phosphatidylcholine, it is concentrated with phosphatidylserine in the cell membrane's inner leaflet. In the visualization, all enzymes that are dark green in colour are membrane-localized. The first pathway synthesizes phosphatidylethanolamine from ethanolamine via the Kennedy pathway. First, the cytosol-localized enzyme choline/ethanolamine kinase catalyzes the conversion of choline into phosphocholine. Second, choline-phosphate cytidylyltransferase, localized to the endoplasmic reticulum membrane, catalyzes the conversion of phosphocholine to CDP-choline. Last, choline/ethanolaminephosphotransferase catalyzes phosphatidylcholine biosynthesis from CDP-choline. It requires either magnesium or manganese ions as cofactors. Phosphatidylethanolamine is also synthesized from phosphatidylserine at the mitochondrial inner membrane by phosphatidylserine decarboxylase. Phosphatidylserine, itself, is synthesized using a base-exchange reaction with phosphatidylcholine. This reaction is catalyzed by phosphatidylserine synthase which is located in the endoplasmic reticulum membrane.

## Steps
1. L-Serine + PC(18:1(9Z)/22:5(7Z,10Z,13Z,16Z,19Z)) => Choline + PS(18:1(9Z)/22:5(7Z,10Z,13Z,16Z,19Z)); enzyme: Phosphatidylserine synthase 1 (Ptdss1); EC 2.7.8.-
2. Transport: PS(18:1(9Z)/22:5(7Z,10Z,13Z,16Z,19Z)) [Endoplasmic Reticulum Membrane] => PS(18:1(9Z)/22:5(7Z,10Z,13Z,16Z,19Z)) [Mitochondrial Inner Membrane]
3. PS(18:1(9Z)/22:5(7Z,10Z,13Z,16Z,19Z)) => PE(18:1(9Z)/22:5(7Z,10Z,13Z,16Z,19Z)) + Carbon dioxide; enzyme: Phosphatidylserine decarboxylase proenzyme, mitochondrial (Pisd)
4. Transport: PE(18:1(9Z)/22:5(7Z,10Z,13Z,16Z,19Z)) [Endoplasmic Reticulum Membrane] => PE(18:1(9Z)/22:5(7Z,10Z,13Z,16Z,19Z)) [Mitochondrial Inner Membrane]
5. Ethanolamine + Adenosine triphosphate => Adenosine diphosphate + Hydrogen Ion + O-Phosphoethanolamine; enzyme: Choline kinase alpha (Chka); EC 2.7.1.82
6. Cytidine triphosphate + O-Phosphoethanolamine => CDP-Ethanolamine + Pyrophosphate; enzyme: Ethanolamine-phosphate cytidylyltransferase (Pcyt2); EC 2.7.7.14
7. CDP-Ethanolamine + DG(18:1(9Z)/22:5(7Z,10Z,13Z,16Z,19Z)/0:0) => Cytidine monophosphate + PE(18:1(9Z)/22:5(7Z,10Z,13Z,16Z,19Z)); enzyme: Choline/ethanolaminephosphotransferase 1 (Cept1)

## Linked pathways
Phosphatidylcholine Biosynthesis via PC(18:1(9Z)/22:5(7Z,10Z,13Z,16Z,19Z))

## Proteins
Phosphatidylserine synthase 1 (Ptdss1, Q99LH2); Ethanolamine-phosphate cytidylyltransferase (Pcyt2, Q922E4); Choline kinase alpha (Chka, O54804); Choline/ethanolaminephosphotransferase 1 (Cept1, Q8BGS7); Phosphatidylserine decarboxylase proenzyme, mitochondrial (Pisd, Q8BSF4)

## Metabolites
Adenosine diphosphate; Adenosine triphosphate; CDP-Ethanolamine; Carbon dioxide; Choline; Cytidine monophosphate; Cytidine triphosphate; DG(18:1(9Z)/22:5(7Z,10Z,13Z,16Z,19Z)/0:0); Ethanolamine; Hydrogen Ion; L-Serine; O-Phosphoethanolamine; PC(18:1(9Z)/22:5(7Z,10Z,13Z,16Z,19Z)); PE(18:1(9Z)/22:5(7Z,10Z,13Z,16Z,19Z)); PS(18:1(9Z)/22:5(7Z,10Z,13Z,16Z,19Z)); Pyrophosphate

## References
PMID 19468303, PMID 15489334, PMID 15161093, PMID 21183079, PMID 10432300, PMID 16141072, PMID 6862014